Organism: Bos taurus
Category: Metabolic
Propagated by homology from PW038507

Summary
A triglyceride (TG, triacylglycerol, TAG, or triacylglyceride) is an ester derived from glycerol and three fatty acids. Triglycerides are the main constituents of body fat in humans and other animals, as well as vegetable fat. They are also present in the blood to enable the bidirectional transference of adipose fat and blood glucose from the liver, and are a major component of human skin oils. (Wikipedia) De novo biosynthesis of triglycerides is also known as the phosphatidic acid pathway, and it is mainly associated with the liver and adipose tissue. All membrane-localized enzymes are coloured dark green in the image. First, dihydroxyacetone phosphate (or glycerone phosphate) from glycolysis is used by the cytosolic enzyme glycerol-3-phosphate dehydrogenase [NAD(+)] to synthesize sn-glycerol 3-phosphate. Second, the mitochondrial outer membrane enzyme glycerol-3-phosphate acyltransferase esterifies an acyl-group to the sn-1 position of sn-glycerol 3-phosphate to form 1-acyl-sn-glycerol 3-phosphate (lysophosphatidic acid or LPA). The next three steps are localized to the endoplasmic reticulum membrane. The enzyme 1-acyl-sn-glycerol-3-phosphate acyltransferase converts LPA into phosphatidic acid (1,2-diacyl-sn-glycerol 3-phosphate) by esterifying an acyl-group to the sn-2 position of the glycerol backbone. Next, magnesium-dependent phosphatidate phosphatase catalyzes the conversion of phosphatidic acid into diacylglycerol. Last, the enzyme diacylglycerol O-acyltransferase synthesizes triacylglycerol from diacylglycerol and a fatty acyl-CoA.

Reactions among these elements
1. Dihydroxyacetone phosphate + NADH => Glycerol 3-phosphate + NAD; catalysed by Glycerol-3-phosphate dehydrogenase [NAD(+)], cytoplasmic (GPD1)
2. Octanoyl-CoA + Glycerol 3-phosphate => Coenzyme A + LysoPA(8:0/0:0); catalysed by Glycerol-3-phosphate acyltransferase (GNPAT)
3. LysoPA(8:0/0:0) + Isopentadecanoyl-CoA => Coenzyme A + PA(8:0/i-15:0); catalysed by 1-Acyl-sn-glycerol-3-phosphate acyltransferase (AGPAT1)
4. PA(8:0/i-15:0) + Water => DG(8:0/i-15:0/0:0) + Phosphate; catalysed by Phosphatidate phosphatase
5. DG(8:0/i-15:0/0:0) + Decanoyl-CoA => TG(8:0/i-15:0/10:0) + Coenzyme A; catalysed by Diacylglycerol O-acyltransferase

Proteins
Glycerol-3-phosphate dehydrogenase [NAD(+)], cytoplasmic (GPD1, Q5EA88)

Metabolites
Coenzyme A; Decanoyl-CoA; DG(8:0/i-15:0/0:0); Dihydroxyacetone phosphate; Glycerol 3-phosphate; Hydrogen Ion; Isopentadecanoyl-CoA; LysoPA(8:0/0:0); NAD; NADH; Octanoyl-CoA; PA(8:0/i-15:0); Phosphate; TG(8:0/i-15:0/10:0); Water

Pathway: De Novo Triacylglycerol Biosynthesis TG(8:0/i-15:0/10:0) (PW163899)